ROS detoxification in Campylobacter coli 80352
Subsystem of AGORA2 Campylobacter coli 80352, a genome-scale metabolic model of Campylobacter coli 80352, version 2.01. It holds 3 reactions and 11 genes.

1. Superoxide Dismutase (SPODM), EC 1.15.1.1
   2 H+ + 2 superoxide => Hydrogen peroxide + O2  (cytosol)
   Genes: CCO14_RS07155
   KEGG R00275; MetaNetX MNXR104498

2. hydrogen peroxide reductase (thioredoxin) (THIORDXi), EC 1.11.1.7
   Hydrogen peroxide + Reduced thioredoxin => 2 H2O + Oxidized thioredoxin  (cytosol)
   Genes: FOC43_RS07780 or FOC43_RS02085 or WP_002778824.1 or WP_002801219.1 or CCO14_RS07040 or FOC43_RS01610
   MetaNetX MNXR84323

3. Hydrogen-Peroxide:Hydrogen-Peroxide Oxidoreductase Ec:1.11.1.6 (r0010)
   2 Hydrogen peroxide => 2 H2O + O2  (cytosol)
   Genes: (WP_002795228.1 or FOC43_RS08420 or CCO14_RS02855 or CCO14_RS06125) or (WP_002795228.1 or CCO14_RS02855 or FOC43_RS08420 or CCO14_RS06125)
   MetaNetX MNXR1045